A KEGG organism pathway
Organism: Pseudoalteromonas sp. PS1M3 (Prokaryotes > Bacteria > other Gammaproteobacteria > Pseudoalteromonas)
Derived from the reference map by orthology, which does not show that the pathway is active here.
Only part of this genome's gene assignments is listed here.

Reactions:
3-Oxo-OPC8-CoA => OPC6-CoA. OPC6-CoA + Acetyl-CoA <=> CoA + 3-Oxo-OPC8-CoA (R07891, EC 2.3.1.16). Catalysed by acetyl-CoA acyltransferase: fadA (PS1M3_00100), fadI (PS1M3_21690).
3-Oxo-OPC6-CoA => OPC4-CoA. OPC4-CoA + Acetyl-CoA <=> CoA + 3-Oxo-OPC6-CoA (R07895, EC 2.3.1.16). Catalysed by acetyl-CoA acyltransferase: fadA, fadI.
3-Oxo-OPC4-CoA => (+)-7-Isojasmonic acid CoA. (+)-7-Isojasmonic acid CoA + Acetyl-CoA <=> CoA + 3-Oxo-OPC4-CoA (R07899, EC 2.3.1.16). Catalysed by acetyl-CoA acyltransferase: fadA, fadI.

The pathway described above: alpha-Linolenic acid metabolism - Pseudoalteromonas sp. PS1M3
KEGG pathway psps00592
Class: Metabolism > Lipid metabolism
